Glyoxylate Metabolism in an organism or community that the file does not name
Subsystem of iEco1345_Sakai (brunopalau/BIO334), a genome-scale metabolic model of an organism or community that the file does not name. It holds 4 reactions and 4 genes.

1. glyoxalate carboligase (r_GLXCL), EC 4.1.1.47
   H+ + 2 Glyoxylate -> 2-Hydroxy-3-oxopropanoate + CO2  (cytosol)
   Genes: ECs4210

2. glycerate kinase (r_GLYCK), EC 2.7.1.31
   ATP + (R)-Glycerate -> H+ + ADP + 3-Phospho-D-glycerate  (cytosol)
   Genes: ECs4221

3. Glycolate dehydrogenase (NAD) (r_GLYCLTDX)
   H+ + Nicotinamide adenine dinucleotide - reduced + Glyoxylate -> Glycolate + Nicotinamide adenine dinucleotide  (cytosol)
   Genes: ECs4438 or ECs1410

4. Glycolate dehydrogenase (NADP) (r_GLYCLTDY), EC 1.1.1.26
   Nicotinamide adenine dinucleotide phosphate - reduced + H+ + Glyoxylate -> Glycolate + Nicotinamide adenine dinucleotide phosphate  (cytosol)
   Genes: ECs1410 or ECs4438